One subsystem of Staphylococcus aureus subsp. aureus JH1 SEED model (ModelSEED/ProjectNotebooks), a genome-scale metabolic model of Staphylococcus aureus subsp. aureus JH1: 11 reactions and 12 genes.

reaction | equation | compartment | EC | gene rule | PMID
ATP:D-ribose-5-phosphate pyrophosphotransferase | ATP + ribose-5-phosphate <=> AMP + PRPP | cytosol | 2.7.6.1 | peg.2222 | -
5-Phosphoribosylamine:pyrophosphate phosphoribosyltransferase | H2O + L-Glutamine + PRPP => PPi + L-Glutamate + 5-Phosphoribosylamine | cytosol | 2.4.2.14 | peg.1617 | -
5-Phospho-D-ribosylamine:glycine ligase (ADP-forming) | ATP + Glycine + 5-Phosphoribosylamine => ADP + Phosphate + H+ + GAR | cytosol | 6.3.4.13 | peg.1613 | -
10-Formyltetrahydrofolate:5'-phosphoribosylglycinamide | 10-Formyltetrahydrofolate + GAR <=> H+ + Tetrahydrofolate + N-Formyl-GAR | cytosol | 2.1.2.2 | peg.1615 | -
10-Formyltetrahydrofolate:5'-phosphoribosyl-5-amino-4- | 10-Formyltetrahydrofolate + AICAR <=> Tetrahydrofolate + FAICAR | cytosol | 2.1.2.3 | peg.1614 | -
IMP 1,2-hydrolase (decyclizing) | H2O + IMP <=> FAICAR | cytosol | 3.5.4.10 | peg.1614 | -
5'-Phosphoribosylformylglycinamide:L-glutamine amido-ligase | H2O + ATP + L-Glutamine + N-Formyl-GAR => ADP + Phosphate + L-Glutamate + H+ + 5'-Phosphoribosylformylglycinamidine | cytosol | 6.3.5.3 | peg.1621 and peg.1618 and peg.1619 | -
2-(Formamido)-N1-(5-phosphoribosyl)acetamidine cyclo-ligase | ATP + 5'-Phosphoribosylformylglycinamidine <=> ADP + Phosphate + H+ + AIR | cytosol | 6.3.3.1 | peg.1616 | -
1-(5-Phospho-D-ribosyl)-5-amino-4-imidazolecarboxylate carboxy-lyase | H+ + 5'-Phosphoribosyl-4-carboxy-5-aminoimidazole => CO2 + AIR | cytosol | 4.1.1.21 | peg.1592 | -
1-(5-Phosphoribosyl)-5-amino-4-carboxyimidazole:L-aspartate ligase | ATP + L-Aspartate + 5'-Phosphoribosyl-4-carboxy-5-aminoimidazole => ADP + Phosphate + 2 H+ + SAICAR | cytosol | 6.3.2.6 | peg.1620 | -
1-(5'-Phosphoribosyl)-5-amino-4-(N-succinocarboxamide)-imidazole | SAICAR <=> Fumarate + AICAR | cytosol | 4.3.2.2 | peg.2631 | -

Subsystem: De Novo Purine Biosynthesis